Methionine Metabolism in an organism or community that the file does not name
Subsystem of SRR9275142.asm1 (Gibbons-Lab/2021_microbiome_course_data), a genome-scale metabolic model of an organism or community that the file does not name. It holds 29 reactions and 19 genes.
The model file names no subsystems; reactions are grouped by the subsystem or pathway that their identifiers have in BiGG, VMH, KEGG or MetaCyc, so a group may be only a fragment of its pathway.

1. Acireductone dioxygenase, EC 1.13.11.54
   1,2-Dihydroxy-5-(methylthio)pent-1-en-3-one + O2 => 4-Methylthio-2-oxobutanoate + Formate + H+  (cytosol)
   Rhea 24504, 24505; KEGG R07364; MetaNetX MNXR95227

2. Methionine transaminase, EC 2.6.1.5, 2.6.1.57
   4-Methylthio-2-oxobutanoate + L-Glutamate <=> 2-Oxoglutarate + H+ + L-Methionine  (cytosol)
   Genes: k141_49_13
   Rhea 25796, 25797; KEGG R07396; MetaNetX MNXR95923

3. Methionine adenosyltransferase, EC 2.5.1.6
   ATP + H2O + L-Methionine => S-Adenosyl-L-methionine + Phosphate + Diphosphate  (cytosol)
   Genes: k141_43_17
   Rhea 21080, 21081; KEGG R00177; MetaNetX MNXR101407

4. Cytosine 5 methyltransferase, EC 2.1.1.37
   S-Adenosyl-L-methionine + Cytosine <=> 5-Methylcytosine + S-Adenosyl-L-homocysteine + H+  (cytosol)
   Genes: k141_0_185
   MetaNetX MNXR97062

5. S-adenosylhomocysteine nucleosidase, EC 3.2.2.9
   S-Adenosyl-L-homocysteine + H2O => Adenine + S-Ribosyl-L-homocysteine  (cytosol)
   Genes: k141_21_23 or k141_22_63
   Rhea 17805, 17806; KEGG R00194; MetaNetX MNXR95625

6. S-ribosylhomocysteine cleavage enzyme, EC 4.4.1.21
   S-Ribosyl-L-homocysteine => 4,5-dihydroxy-2,3-pentanedione + L-Homocysteine  (cytosol)
   Genes: k141_21_19
   Rhea 17753, 17754; KEGG R01291; MetaNetX MNXR104026

7. Adenosylhomocysteinase, EC 3.3.1.1
   S-Adenosyl-L-homocysteine + H2O <=> Adenosine + L-Homocysteine  (cytosol)
   Genes: k141_21_57
   Rhea 21708, 21709; KEGG R00192; MetaNetX MNXR95492

8. Cystathionine beta synthase, EC 4.2.1.22
   L-Homocysteine + L-Serine => L-Cystathionine + H2O  (cytosol)
   Genes: k141_21_15
   Rhea 10112, 10113; KEGG R01290; MetaNetX MNXR97019

9. Cystathionine g lyase, EC 4.4.1.1
   L-Cystathionine + H2O => 2-Oxobutanoate + L-Cysteine + Ammonium  (cytosol)
   Genes: k141_21_16 or k141_39_91
   Rhea 14005, 14006; KEGG R01001; MetaNetX MNXR97012

10. Metb1 (rev), EC 2.5.1.48
   O Acetyl L homoserine + L-Cysteine <=> Acetate + L-Cystathionine + H+  (cytosol)
   Genes: k141_39_91
   Rhea 30931, 30932; KEGG R03217; MetaNetX MNXR95637

11. HCYSS2
   Acetate + H+ + L-Homocysteine + Sulfite + Oxidized thioredoxin => O Acetyl L homoserine + Reduced thioredoxin + Thiosulfate  (cytosol)
   Genes: k141_17_33

12. O acetylhomoserine  thiol  lyase, EC 2.5.1.49
   O Acetyl L homoserine + Methanethiol => Acetate + H+ + L-Methionine  (cytosol)
   Genes: k141_17_33
   Rhea 10048, 10049; KEGG R00651; MetaNetX MNXR95634

13. Methionine g lyase, EC 4.4.1.11
   H2O + L-Methionine => 2-Oxobutanoate + Methanethiol + Ammonium  (cytosol)
   Genes: k141_17_33 or k141_21_16 or k141_39_91
   Rhea 23800, 23801; KEGG R00654; MetaNetX MNXR101474

14. Methionine oxidation 2 (spontaneous)
   Hydrogen peroxide + L-Methionine => H2O + L-methionine-R-sulfoxide  (cytosol)
   Genes: none (spontaneous)
   MetaNetX MNXR138590

15. L-methionine-R-sulfoxide reductase, EC 1.8.4.14
   L-methionine-R-sulfoxide + Reduced thioredoxin => H2O + L-Methionine + Oxidized thioredoxin  (cytosol)
   Genes: k141_18_49
   KEGG R07608; MetaNetX MNXR138594

16. MS_1
   L-Homocysteine + 5 Methyltetrahydropteroyltri L glutamate C25H36N8O12 <=> Tetrahydropteroyltri L glutamate C24H34N8O12 + L-Methionine  (cytosol)
   Genes: k141_21_138

17. O acetylhomoserine  thiol  lyase, EC 2.5.1.49
   O Acetyl L homoserine + Hydrogen sulfide => Acetate + H+ + L-Homocysteine  (cytosol)
   Genes: k141_17_33 or k141_39_91
   Rhea 27822, 27823; KEGG R01287; MetaNetX MNXR95631

18. Homocysteine S-methyltransferase, EC 2.1.1.10
   S-Adenosyl-L-methionine + L-Homocysteine => S-Adenosyl-L-homocysteine + H+ + L-Methionine  (cytosol)
   Genes: k141_0_25
   Rhea 21820, 21821; KEGG R00650; MetaNetX MNXR100577

19. Homocysteine Methyltransferase, EC 2.1.1.10
   L-Homocysteine + S-Methyl-L-methionine => H+ + 2 L-Methionine  (cytosol)
   Rhea 26337, 26338; KEGG R11063; MetaNetX MNXR100578

20. Methionine synthase, EC 2.1.1.13
   5-Methyltetrahydrofolate + L-Homocysteine => H+ + L-Methionine + 5,6,7,8-Tetrahydrofolate  (cytosol)
   Genes: k141_4_1
   Rhea 11172, 11173; KEGG R00946; MetaNetX MNXR101481

21. 5 methyltetrahydropteroyltriglutamate homocysteine S methyltransferase, EC 2.1.1.14
   L-Homocysteine + 5 Methyltetrahydropteroyltri L glutamate C25H36N8O12 => Tetrahydropteroyltri L glutamate C24H34N8O12 + L-Methionine  (cytosol)
   Genes: k141_4_1
   Rhea 21196, 21197; KEGG R04405; MetaNetX MNXR101555

22. O succinylhomoserine lyase  H2S, EC 2.5.1.-, 2.5.1.48
   Hydrogen sulfide + O-Succinyl-L-homoserine <=> L-Homocysteine + Succinate + H+  (cytosol)
   Genes: k141_21_16 or k141_39_91
   Rhea 27826, 27827; KEGG R01288; MetaNetX MNXR104382

23. O-succinylhomoserine lyase (H2S), EC 2.5.1.-, 2.5.1.48
   Hydrogen sulfide + O-Succinyl-L-homoserine <=> H+ + L-Homocysteine + Succinate  (cytosol)
   Genes: k141_17_33 or k141_39_91
   Rhea 27826, 27827; KEGG R01288; MetaNetX MNXR104382

24. L-methionine-S-oxide reductase, EC 1.8.4.13, 1.8.4.14
   L-Methionine Sulfoxide + Reduced thioredoxin => H2O + L-Methionine + Oxidized thioredoxin  (cytosol)
   Genes: k141_18_49
   KEGG R02025; MetaNetX MNXR101484

25. Cystathionine b-lyase, EC 4.4.1.8
   L-Cystathionine + H2O => L-Homocysteine + Ammonium + Pyruvate  (cytosol)
   Genes: k141_21_16 or k141_36_17 or k141_39_91 or k141_43_27 or k141_48_17
   Rhea 13965, 13966; KEGG R01286; MetaNetX MNXR96469

26. O-succinylhomoserine lyase (L-cysteine), EC 2.5.1.48
   L-Cysteine + O-Succinyl-L-homoserine => L-Cystathionine + H+ + Succinate  (cytosol)
   Genes: k141_17_33 or k141_21_16 or k141_39_91
   Rhea 20397, 20398; KEGG R03260; MetaNetX MNXR104380

27. Homoserine O trans acetylase, EC 2.3.1.31
   Acetyl-CoA + L-Homoserine => O Acetyl L homoserine + CoA  (cytosol)
   Genes: k141_17_33 or k141_22_108
   Rhea 13701, 13702; KEGG R01776; MetaNetX MNXR100736

28. Homoserine O-succinyltransferase, EC 2.3.1.46
   L-Homoserine + Succinyl-CoA => CoA + O-Succinyl-L-homoserine  (cytosol)
   Genes: k141_22_108
   Rhea 22008, 22009; KEGG R01777; MetaNetX MNXR100741

29. O succinylhomoserine lyase  elimination   reversible, EC 2.5.1.48, 4.2.99.9
   H2O + O-Succinyl-L-homoserine => 2-Oxobutanoate + H+ + Ammonium + Succinate  (cytosol)
   Genes: k141_21_16 or k141_39_91
   KEGG R00999; MetaNetX MNXR104384